Fructose and mannose metabolism in Sanguibacteroides justesenii
Subsystem of 1547597.7 (emmamglass/ProbioticsAndWomensHealth), a genome-scale metabolic model of Sanguibacteroides justesenii. It holds 7 reactions and 12 genes.
The model file names no subsystems; reactions are grouped by the subsystem or pathway that their identifiers have in BiGG, VMH, KEGG or MetaCyc, so a group may be only a fragment of its pathway.
Gene identifiers with a prefix, such as ful:C4N20_04100, appear to be sequence matches in KEGG and can belong to other species.

reaction | equation | compartment | EC | gene rule | PMID
rxn33633_c: Mannose-1-Phosphate Guanylyltransferase | D-Mannose1-phosphate + GTP -> GDP-mannose + PPi | cytosol | 2.7.7.13 | ful:C4N20_04100 or ppn:Palpr_3049 or buy:D8S85_16905 | -
rxn38459_c: D-Fructose 1-phosphate D-glyceraldehyde-3-phosphate-lyase | D-fructose-1-phosphate <-> D-Glyceraldehyde + Glycerone-phosphate | cytosol | 4.1.2.13 | buy:D8S85_10740 or msd:MYSTI_03261 or buy:D8S85_19890 | -
rxn31851_c: L-Fuculose-1-Phosphate Lactaldehyde-Lyase | L-Fuculose1-phosphate <-> L-Lactaldehyde + Glycerone-phosphate | cytosol | 4.1.2.17 | flm:MY04_4456 | -
rxn08113_c: D-Allose-6-Phosphate Aldose-Ketose-Isomerase | D-Allose 6-phosphate <-> Allulose 6-phosphate | cytosol | 5.3.1.- | buy:D8S85_11090 | -
rxn32754_c: D-Mannose 6-phosphate 1,6-phosphomutase | D-Mannose1-phosphate <-> D-mannose-6-phosphate | cytosol | 5.4.2.8 | buy:D8S85_05710 | -
rxn32684_c: D-mannose-6-phosphate aldose-ketose-isomerase | D-mannose-6-phosphate <-> 6-O-phosphonato-beta-D-fructofuranose | cytosol | 5.3.1.8 | pmi:PMT9312_1329 or buy:D8S85_18200 | -
rxn15298_c: Diphosphate:Beta-D-Fructose-6-Phosphate 1-Phosphotransferase | PPi + 6-O-phosphonato-beta-D-fructofuranose <-> Phosphate + H+ + 1,6-di-O-phosphonato-beta-D-fructofuranose | cytosol | 2.7.1.90 | buy:D8S85_18485 | -